# Metabolic pathways - Culex quinquefasciatus (southern house mosquito) (part 2 of 11)
KEGG pathway cqu01100
Organism: Culex quinquefasciatus (southern house mosquito) (Eukaryotes > Animals > Insects > Diptera)
Genes are placed on KEGG's reference pathway by orthology. The organism may not use every step.

Citrate cycle (TCA cycle, Krebs cycle) (module M00009, complete in this genome)
Step 6: Enzyme N6-(dihydrolipoyl)lysine <=> Enzyme N6-(lipoyl)lysine. Enzyme N6-(dihydrolipoyl)lysine + NAD+ <=> Enzyme N6-(lipoyl)lysine + NADH + H+ (R07618, EC 1.8.1.4). Catalysed by dihydrolipoyl dehydrogenase: CpipJ_CPIJ013983, CpipJ_CPIJ019726.
Step 7: Succinyl-CoA <=> Succinate. GTP + Succinate + CoA <=> GDP + Orthophosphate + Succinyl-CoA (R00432, EC 6.2.1.4). Catalysed by succinyl-CoA synthetase alpha subunit: CpipJ_CPIJ018673; succinyl-CoA synthetase beta subunit: CpipJ_CPIJ005779, CpipJ_CPIJ006157. Alternatively: ITP + Succinate + CoA <=> IDP + Orthophosphate + Succinyl-CoA (R00727, EC 6.2.1.4). Catalysed by succinyl-CoA synthetase alpha subunit: CpipJ_CPIJ018673; succinyl-CoA synthetase beta subunit: CpipJ_CPIJ005779, CpipJ_CPIJ006157.
Step 8: Succinate <=> Fumarate. Quinone + Succinate <=> Hydroquinone + Fumarate (R02164, EC 1.3.5.1). Catalysed by succinate dehydrogenase (ubiquinone) flavoprotein subunit: CpipJ_CPIJ006167; succinate dehydrogenase (ubiquinone) iron-sulfur subunit: CpipJ_CPIJ017679; succinate dehydrogenase (ubiquinone) cytochrome b560 subunit: CpipJ_CPIJ011179; succinate dehydrogenase (ubiquinone) membrane anchor subunit: CpipJ_CPIJ003756, CpipJ_CPIJ004125.
Step 9: Fumarate <=> (S)-Malate. (S)-Malate <=> Fumarate + H2O (R01082, EC 4.2.1.2). Catalysed by fumarate hydratase, class II: CpipJ_CPIJ008384.
Step 10: (S)-Malate <=> Oxaloacetate. (S)-Malate + NAD+ <=> Oxaloacetate + NADH + H+ (R00342, EC 1.1.1.37). Catalysed by malate dehydrogenase: CpipJ_CPIJ002460; malate dehydrogenase: CpipJ_CPIJ003657, CpipJ_CPIJ008366, CpipJ_CPIJ013869.

Glycolysis (Embden-Meyerhof pathway), glucose => pyruvate (module M00001, complete in this genome)
Step 1: alpha-D-Glucose <=> alpha-D-Glucose 6-phosphate. ATP + alpha-D-Glucose <=> ADP + alpha-D-Glucose 6-phosphate (R01786, EC 2.7.1.1). Catalysed by hexokinase: CpipJ_CPIJ008049, CpipJ_CPIJ017812. Alternatively: alpha-D-Glucose + ADP <=> alpha-D-Glucose 6-phosphate + AMP (R09085, EC 2.7.1.147). Catalysed by ADP-dependent glucokinase: CpipJ_CPIJ016881.
Step 2: alpha-D-Glucose 6-phosphate <=> D-Fructose 6-phosphate (R13199, EC 5.3.1.9). Catalysed by glucose-6-phosphate isomerase: CpipJ_CPIJ006486, CpipJ_CPIJ017610, CpipJ_CPIJ019565.
Step 3: D-Fructose 6-phosphate <=> D-Fructose 1,6-bisphosphate. ATP + D-Fructose 6-phosphate <=> ADP + D-Fructose 1,6-bisphosphate (R00756, EC 2.7.1.11). Catalysed by 6-phosphofructokinase 1: CpipJ_CPIJ008591.
Step 4: D-Fructose 1,6-bisphosphate <=> Glycerone phosphate + D-Glyceraldehyde 3-phosphate (R01068, EC 4.1.2.13). Catalysed by fructose-bisphosphate aldolase, class I: CpipJ_CPIJ009571.
Step 5: Glycerone phosphate <=> D-Glyceraldehyde 3-phosphate. D-Glyceraldehyde 3-phosphate <=> Glycerone phosphate (R01015, EC 5.3.1.1). Catalysed by triosephosphate isomerase (TIM): CpipJ_CPIJ002354.
Step 6: D-Glyceraldehyde 3-phosphate <=> 3-Phospho-D-glyceroyl phosphate. D-Glyceraldehyde 3-phosphate + Orthophosphate + NAD+ <=> 3-Phospho-D-glyceroyl phosphate + NADH + H+ (R01061, EC 1.2.1.12). Catalysed by glyceraldehyde 3-phosphate dehydrogenase (phosphorylating): CpipJ_CPIJ005597.
Step 7: 3-Phospho-D-glyceroyl phosphate <=> 3-Phospho-D-glycerate. ATP + 3-Phospho-D-glycerate <=> ADP + 3-Phospho-D-glyceroyl phosphate (R01512, EC 2.7.2.3). Catalysed by phosphoglycerate kinase: CpipJ_CPIJ009280.
Step 8: 3-Phospho-D-glycerate <=> 2-Phospho-D-glycerate. 2-Phospho-D-glycerate <=> 3-Phospho-D-glycerate (R01518, EC 5.4.2.11). Catalysed by 2,3-bisphosphoglycerate-dependent phosphoglycerate mutase: CpipJ_CPIJ013094, CpipJ_CPIJ014577.
Step 9: 2-Phospho-D-glycerate <=> Phosphoenolpyruvate. 2-Phospho-D-glycerate <=> Phosphoenolpyruvate + H2O (R00658, EC 4.2.1.11). Catalysed by enolase 1/2/3: CpipJ_CPIJ000948, CpipJ_CPIJ004310, CpipJ_CPIJ005519, CpipJ_CPIJ011702, CpipJ_CPIJ014931, CpipJ_CPIJ019528.
Step 10: Phosphoenolpyruvate <=> Pyruvate. ATP + Pyruvate <=> ADP + Phosphoenolpyruvate (R00200, EC 2.7.1.40). Catalysed by pyruvate kinase: CpipJ_CPIJ008289.

Leucine degradation, leucine => acetoacetate + acetyl-CoA (module M00036, complete in this genome)
Step 1: L-Leucine <=> 4-Methyl-2-oxopentanoate. L-Leucine + 2-Oxoglutarate <=> 4-Methyl-2-oxopentanoate + L-Glutamate (R01090, EC 2.6.1.42). Catalysed by branched-chain amino acid aminotransferase: CpipJ_CPIJ015408.
Step 2: 4-Methyl-2-oxopentanoate + Enzyme N6-(lipoyl)lysine => [Dihydrolipoyllysine-residue (2-methylpropanoyl)transferase] S-(3-methylbutanoyl)dihydrolipoyllysine. 4-Methyl-2-oxopentanoate + Thiamin diphosphate <=> 3-Methyl-1-hydroxybutyl-ThPP + CO2 (R07601, EC 1.2.4.4). Catalysed by 2-oxoisovalerate dehydrogenase E1 component subunit alpha: CpipJ_CPIJ011779; 2-oxoisovalerate dehydrogenase E1 component subunit beta: CpipJ_CPIJ014532. Then: 3-Methyl-1-hydroxybutyl-ThPP + Enzyme N6-(lipoyl)lysine <=> [Dihydrolipoyllysine-residue (2-methylpropanoyl)transferase] S-(3-methylbutanoyl)dihydrolipoyllysine + Thiamin diphosphate (R07602, EC 1.2.4.4). Catalysed by 2-oxoisovalerate dehydrogenase E1 component subunit alpha: CpipJ_CPIJ011779; 2-oxoisovalerate dehydrogenase E1 component subunit beta: CpipJ_CPIJ014532.
Step 3: [Dihydrolipoyllysine-residue (2-methylpropanoyl)transferase] S-(3-methylbutanoyl)dihydrolipoyllysine <=> 3-Methylbutanoyl-CoA + Enzyme N6-(dihydrolipoyl)lysine. 3-Methylbutanoyl-CoA + Enzyme N6-(dihydrolipoyl)lysine <=> CoA + [Dihydrolipoyllysine-residue (2-methylpropanoyl)transferase] S-(3-methylbutanoyl)dihydrolipoyllysine (R04097, EC 2.3.1.168). Catalysed by 2-oxoisovalerate dehydrogenase E2 component (dihydrolipoyl transacylase): CpipJ_CPIJ006326.
Step 4: Enzyme N6-(dihydrolipoyl)lysine <=> Enzyme N6-(lipoyl)lysine. Reaction R07618 (CpipJ_CPIJ013983, CpipJ_CPIJ019726), as in step 6 of module M00009.
Step 5: From the product of step 3: 3-Methylbutanoyl-CoA <=> 3-Methylcrotonyl-CoA. 3-Methylbutanoyl-CoA + FAD <=> 3-Methylcrotonyl-CoA + FADH2 (R04095, EC 1.3.8.4, 1.3.8.7). Catalysed by acyl-CoA dehydrogenase: CpipJ_CPIJ008217; isovaleryl-CoA dehydrogenase: CpipJ_CPIJ014783.
Step 6: 3-Methylcrotonyl-CoA <=> 3-Methylglutaconyl-CoA. ATP + 3-Methylcrotonyl-CoA + HCO3- <=> ADP + Orthophosphate + 3-Methylglutaconyl-CoA (R04138, EC 6.4.1.4). Catalysed by 3-methylcrotonyl-CoA carboxylase alpha subunit: CpipJ_CPIJ003841; 3-methylcrotonyl-CoA carboxylase beta subunit: CpipJ_CPIJ009999.
Step 7: 3-Methylglutaconyl-CoA <=> (S)-3-Hydroxy-3-methylglutaryl-CoA. (S)-3-Hydroxy-3-methylglutaryl-CoA <=> 3-Methylglutaconyl-CoA + H2O (R02085, EC 4.2.1.18). Catalysed by methylglutaconyl-CoA hydratase: CpipJ_CPIJ006767.
Step 8: (S)-3-Hydroxy-3-methylglutaryl-CoA <=> Acetoacetate. (S)-3-Hydroxy-3-methylglutaryl-CoA <=> Acetyl-CoA + Acetoacetate (R01360, EC 4.1.3.4). Catalysed by hydroxymethylglutaryl-CoA lyase: CpipJ_CPIJ001976.

Gluconeogenesis, oxaloacetate => fructose-6P (module M00003, complete in this genome)
Step 1: Oxaloacetate <=> Phosphoenolpyruvate. GTP + Oxaloacetate <=> GDP + Phosphoenolpyruvate + CO2 (R00431, EC 4.1.1.32). Catalysed by phosphoenolpyruvate carboxykinase (GTP): CpipJ_CPIJ010515, CpipJ_CPIJ010516, CpipJ_CPIJ010518. Alternatively: ITP + Oxaloacetate <=> IDP + Phosphoenolpyruvate + CO2 (R00726, EC 4.1.1.32). Catalysed by phosphoenolpyruvate carboxykinase (GTP): CpipJ_CPIJ010515, CpipJ_CPIJ010516, CpipJ_CPIJ010518.
Step 2: Phosphoenolpyruvate <=> 2-Phospho-D-glycerate. Reaction R00658 (CpipJ_CPIJ000948, CpipJ_CPIJ004310, CpipJ_CPIJ005519, CpipJ_CPIJ011702, CpipJ_CPIJ014931, CpipJ_CPIJ019528), as in step 9 of module M00001.
Step 3: 2-Phospho-D-glycerate <=> 3-Phospho-D-glycerate. Reaction R01518 (CpipJ_CPIJ013094, CpipJ_CPIJ014577), as in step 8 of module M00001.
Step 4: 3-Phospho-D-glycerate <=> 3-Phospho-D-glyceroyl phosphate. Reaction R01512 (CpipJ_CPIJ009280), as in step 7 of module M00001.
Step 5: 3-Phospho-D-glyceroyl phosphate <=> D-Glyceraldehyde 3-phosphate. Reaction R01061 (CpipJ_CPIJ005597), as in step 6 of module M00001.
Step 6: D-Glyceraldehyde 3-phosphate <=> Glycerone phosphate. Reaction R01015 (CpipJ_CPIJ002354), as in step 5 of module M00001.
Step 7: Glycerone phosphate + D-Glyceraldehyde 3-phosphate <=> D-Fructose 1,6-bisphosphate. Reaction R01068 (CpipJ_CPIJ009571), as in step 4 of module M00001.
Step 8: D-Fructose 1,6-bisphosphate <=> D-Fructose 6-phosphate. D-Fructose 1,6-bisphosphate + H2O <=> D-Fructose 6-phosphate + Orthophosphate (R00762, EC 3.1.3.11). Catalysed by fructose-1,6-bisphosphatase I: CpipJ_CPIJ010409.

Glucuronate pathway (uronate pathway) (module M00014, complete in this genome)
Step 1: UDP-glucose <=> UDP-glucuronate. UDP-glucose + H2O + 2 NAD+ <=> UDP-glucuronate + 2 NADH + 2 H+ (R00286, EC 1.1.1.22). Catalysed by UDPglucose 6-dehydrogenase: CpipJ_CPIJ002992.
Step 2: UDP-glucuronate <=> beta-D-Glucuronoside. UDP-glucuronate + ROH <=> UDP + beta-D-Glucuronoside (R01383, EC 2.4.1.17). Catalysed by glucuronosyltransferase: CpipJ_CPIJ000032, CpipJ_CPIJ000033, CpipJ_CPIJ000034, CpipJ_CPIJ000037, CpipJ_CPIJ000038, CpipJ_CPIJ000039, CpipJ_CPIJ000040, CpipJ_CPIJ000225, CpipJ_CPIJ000349, CpipJ_CPIJ000351, CpipJ_CPIJ000352, CpipJ_CPIJ004369, CpipJ_CPIJ004373, CpipJ_CPIJ005323, CpipJ_CPIJ005324, CpipJ_CPIJ006508, CpipJ_CPIJ007269, CpipJ_CPIJ008571, CpipJ_CPIJ010501, CpipJ_CPIJ010762, CpipJ_CPIJ012873, CpipJ_CPIJ012943, CpipJ_CPIJ015996, CpipJ_CPIJ015997, CpipJ_CPIJ015998, CpipJ_CPIJ015999.
Step 3: beta-D-Glucuronoside <=> D-Glucuronate. H2O + beta-D-Glucuronoside <=> D-Glucuronate + Alcohol (R01478, EC 3.2.1.31). Catalysed by beta-glucuronidase: CpipJ_CPIJ001433.
Step 4: D-Glucuronate <=> L-Gulonate. L-Gulonate + NADP+ <=> D-Glucuronate + NADPH + H+ (R01481, EC 1.1.1.2). Catalysed by alcohol dehydrogenase (NADP+): CpipJ_CPIJ003722.
Step 5: L-Gulonate <=> 3-Dehydro-L-gulonate. L-Gulonate + NAD+ <=> 3-Dehydro-L-gulonate + NADH + H+ (R02640, EC 1.1.1.45). Catalysed by L-gulonate 3-dehydrogenase: CpipJ_CPIJ018047, CpipJ_CPIJ019115.
Step 6: 3-Dehydro-L-gulonate <=> L-Xylulose. 3-Dehydro-L-gulonate <=> L-Xylulose + CO2 (R01905, EC 4.1.1.34). Catalysed by dehydro-L-gulonate decarboxylase: CpipJ_CPIJ007830.
Step 7: L-Xylulose <=> Xylitol. Xylitol + NADP+ <=> L-Xylulose + NADPH + H+ (R01904, EC 1.1.1.10). Catalysed by L-xylulose reductase: CpipJ_CPIJ000372.
Step 8: Xylitol <=> D-Xylulose. Xylitol + NAD+ <=> D-Xylulose + NADH + H+ (R01896, EC 1.1.1.14). Catalysed by L-iditol 2-dehydrogenase: CpipJ_CPIJ013377, CpipJ_CPIJ013378, CpipJ_CPIJ013379, CpipJ_CPIJ013380, CpipJ_CPIJ013381.
Step 9: D-Xylulose <=> D-Xylulose 5-phosphate. ATP + D-Xylulose <=> ADP + D-Xylulose 5-phosphate (R01639, EC 2.7.1.17). Catalysed by xylulokinase: CpipJ_CPIJ015417.

Adenine ribonucleotide degradation, AMP => Urate (module M00958, complete in this genome)
Step 1: AMP <=> IMP. AMP + H2O <=> IMP + Ammonia (R00181, EC 3.5.4.6). Catalysed by AMP deaminase: CpipJ_CPIJ002582, CpipJ_CPIJ002583.
Step 2: IMP <=> Inosine. IMP + H2O <=> Inosine + Orthophosphate (R01126, EC 3.1.3.5). Catalysed by 5'-nucleotidase: CpipJ_CPIJ012957, CpipJ_CPIJ014113; 5'-nucleotidase: CpipJ_CPIJ015744.
Step 3: From the substrate of step 1: AMP <=> Adenosine. AMP + H2O <=> Adenosine + Orthophosphate (R00183, EC 3.1.3.5). Catalysed by 5'-nucleotidase: CpipJ_CPIJ012957, CpipJ_CPIJ014113; 5'-nucleotidase: CpipJ_CPIJ015744.
Step 4: Adenosine <=> Inosine. Adenosine + H2O <=> Inosine + Ammonia (R01560, EC 3.5.4.4). Catalysed by adenosine deaminase CECR1: CpipJ_CPIJ001082, CpipJ_CPIJ010860, CpipJ_CPIJ010861.
Step 5: Inosine <=> Hypoxanthine. Inosine + Orthophosphate <=> Hypoxanthine + alpha-D-Ribose 1-phosphate (R01863, EC 2.4.2.1). Catalysed by purine-nucleoside phosphorylase: CpipJ_CPIJ007359, CpipJ_CPIJ015947.
Step 6: Hypoxanthine <=> Xanthine. Hypoxanthine + NAD+ + H2O <=> Xanthine + NADH + H+ (R01768, EC 1.17.1.4). Catalysed by xanthine dehydrogenase/oxidase: CpipJ_CPIJ004121, CpipJ_CPIJ004365, CpipJ_CPIJ013919, CpipJ_CPIJ013920, CpipJ_CPIJ013921, CpipJ_CPIJ013922, CpipJ_CPIJ013934, CpipJ_CPIJ016888, CpipJ_CPIJ016889, CpipJ_CPIJ017835, CpipJ_CPIJ017836. Alternatively: Hypoxanthine + Oxygen + H2O <=> Xanthine + Hydrogen peroxide (R01769, EC 1.17.3.2). Catalysed by xanthine dehydrogenase/oxidase: CpipJ_CPIJ004121, CpipJ_CPIJ004365, CpipJ_CPIJ013919, CpipJ_CPIJ013920, CpipJ_CPIJ013921, CpipJ_CPIJ013922, CpipJ_CPIJ013934, CpipJ_CPIJ016888, CpipJ_CPIJ016889, CpipJ_CPIJ017835, CpipJ_CPIJ017836.
Step 7: Xanthine <=> Urate. Xanthine + NAD+ + H2O <=> Urate + NADH + H+ (R02103, EC 1.17.1.4). Catalysed by xanthine dehydrogenase/oxidase: CpipJ_CPIJ004121, CpipJ_CPIJ004365, CpipJ_CPIJ013919, CpipJ_CPIJ013920, CpipJ_CPIJ013921, CpipJ_CPIJ013922, CpipJ_CPIJ013934, CpipJ_CPIJ016888, CpipJ_CPIJ016889, CpipJ_CPIJ017835, CpipJ_CPIJ017836. Alternatively: Xanthine + H2O + Oxygen <=> Urate + Hydrogen peroxide (R02107, EC 1.17.3.2). Catalysed by xanthine dehydrogenase/oxidase: CpipJ_CPIJ004121, CpipJ_CPIJ004365, CpipJ_CPIJ013919, CpipJ_CPIJ013920, CpipJ_CPIJ013921, CpipJ_CPIJ013922, CpipJ_CPIJ013934, CpipJ_CPIJ016888, CpipJ_CPIJ016889, CpipJ_CPIJ017835, CpipJ_CPIJ017836.

Deoxyribonucleotide biosynthesis, ADP/GDP/CDP/UDP => dATP/dGTP/dCTP/dUTP (module M00053, complete in this genome)
Step 1: ADP <=> dADP. dADP + Thioredoxin disulfide + H2O <=> Thioredoxin + ADP (R02017, EC 1.17.4.1). Catalysed by ribonucleoside-diphosphate reductase subunit M1: CpipJ_CPIJ005992; ribonucleoside-diphosphate reductase subunit M2: CpipJ_CPIJ002337.
Step 2: dADP <=> dATP. ATP + dADP <=> ADP + dATP (R01137, EC 2.7.4.6). Catalysed by nucleoside-diphosphate kinase: CpipJ_CPIJ003406, CpipJ_CPIJ004571.
Step 3: New starting compound: GDP <=> dGDP. dGDP + Thioredoxin disulfide + H2O <=> GDP + Thioredoxin (R02019, EC 1.17.4.1). Catalysed by ribonucleoside-diphosphate reductase subunit M1: CpipJ_CPIJ005992; ribonucleoside-diphosphate reductase subunit M2: CpipJ_CPIJ002337.
Step 4: dGDP <=> dGTP. ATP + dGDP <=> ADP + dGTP (R01857, EC 2.7.4.6). Catalysed by nucleoside-diphosphate kinase: CpipJ_CPIJ003406, CpipJ_CPIJ004571.
Step 5: New starting compound: CDP <=> dCDP. dCDP + Thioredoxin disulfide + H2O <=> Thioredoxin + CDP (R02024, EC 1.17.4.1). Catalysed by ribonucleoside-diphosphate reductase subunit M1: CpipJ_CPIJ005992; ribonucleoside-diphosphate reductase subunit M2: CpipJ_CPIJ002337.
Step 6: dCDP <=> dCTP. ATP + dCDP <=> ADP + dCTP (R02326, EC 2.7.4.6). Catalysed by nucleoside-diphosphate kinase: CpipJ_CPIJ003406, CpipJ_CPIJ004571.
Step 7: New starting compound: UDP <=> dUDP. dUDP + Thioredoxin disulfide + H2O <=> Thioredoxin + UDP (R02018, EC 1.17.4.1). Catalysed by ribonucleoside-diphosphate reductase subunit M1: CpipJ_CPIJ005992; ribonucleoside-diphosphate reductase subunit M2: CpipJ_CPIJ002337.
Step 8: dUDP <=> dUTP. ATP + dUDP <=> ADP + dUTP (R02331, EC 2.7.4.6). Catalysed by nucleoside-diphosphate kinase: CpipJ_CPIJ003406, CpipJ_CPIJ004571.

beta-Oxidation, peroxisome, VLCFA (module M00861, complete in this genome)
Step 1: (6Z,9Z,12Z,15Z,18Z,21Z)-Tetracosahexaenoyl-CoA => (2E,6Z,9Z,12Z,15Z,18Z,21Z)-Tetracosaheptaenoyl-CoA. (6Z,9Z,12Z,15Z,18Z,21Z)-Tetracosahexaenoyl-CoA + Oxygen <=> (2E,6Z,9Z,12Z,15Z,18Z,21Z)-Tetracosaheptaenoyl-CoA + Hydrogen peroxide (R07934, EC 1.3.3.6). Catalysed by acyl-CoA oxidase: CpipJ_CPIJ001556, CpipJ_CPIJ003059, CpipJ_CPIJ003061, CpipJ_CPIJ003870, CpipJ_CPIJ006187.
Step 2: (2E,6Z,9Z,12Z,15Z,18Z,21Z)-Tetracosaheptaenoyl-CoA => (3R,6Z,9Z,12Z,15Z,18Z,21Z)-3-Hydroxytetracosahexaenoyl-CoA. (3R,6Z,9Z,12Z,15Z,18Z,21Z)-3-Hydroxytetracosahexaenoyl-CoA <=> (2E,6Z,9Z,12Z,15Z,18Z,21Z)-Tetracosaheptaenoyl-CoA + H2O (R07935, EC 4.2.1.119). Catalysed by (3R)-3-hydroxyacyl-CoA dehydrogenase / 3a,7a,12a-trihydroxy-5b-cholest-24-enoyl-CoA hydratase / enoyl-CoA hydratase 2: CpipJ_CPIJ001576.
Step 3: (3R,6Z,9Z,12Z,15Z,18Z,21Z)-3-Hydroxytetracosahexaenoyl-CoA => (6Z,9Z,12Z,15Z,18Z,21Z)-3-Oxotetracosahexaenoyl-CoA. (3R,6Z,9Z,12Z,15Z,18Z,21Z)-3-Hydroxytetracosahexaenoyl-CoA + NAD+ <=> (6Z,9Z,12Z,15Z,18Z,21Z)-3-Oxotetracosahexaenoyl-CoA + NADH + H+ (R07936, EC 1.1.1.-). Catalysed by (3R)-3-hydroxyacyl-CoA dehydrogenase / 3a,7a,12a-trihydroxy-5b-cholest-24-enoyl-CoA hydratase / enoyl-CoA hydratase 2: CpipJ_CPIJ001576.
Step 4: (6Z,9Z,12Z,15Z,18Z,21Z)-3-Oxotetracosahexaenoyl-CoA => (4Z,7Z,10Z,13Z,16Z,19Z)-Docosahexaenoyl-CoA. (4Z,7Z,10Z,13Z,16Z,19Z)-Docosahexaenoyl-CoA + Acetyl-CoA <=> CoA + (6Z,9Z,12Z,15Z,18Z,21Z)-3-Oxotetracosahexaenoyl-CoA (R07937, EC 2.3.1.176). Catalysed by sterol carrier protein 2: CpipJ_CPIJ004370.
Step 5: New starting compound: (6Z,9Z,12Z,15Z,18Z)-Tetracosapentaenoyl-CoA => (2E,6Z,9Z,12Z,15Z,18Z)-Tetracosahexaenoyl-CoA. (6Z,9Z,12Z,15Z,18Z)-Tetracosapentaenoyl-CoA + Oxygen <=> (2E,6Z,9Z,12Z,15Z,18Z)-Tetracosahexaenoyl-CoA + Hydrogen peroxide (R07950, EC 1.3.3.6). Catalysed by acyl-CoA oxidase: CpipJ_CPIJ001556, CpipJ_CPIJ003059, CpipJ_CPIJ003061, CpipJ_CPIJ003870, CpipJ_CPIJ006187.
Step 6: (2E,6Z,9Z,12Z,15Z,18Z)-Tetracosahexaenoyl-CoA => (3R,6Z,9Z,12Z,15Z,18Z)-3-Hydroxytetracosapentaenoyl-CoA. (3R,6Z,9Z,12Z,15Z,18Z)-3-Hydroxytetracosapentaenoyl-CoA <=> (2E,6Z,9Z,12Z,15Z,18Z)-Tetracosahexaenoyl-CoA + H2O (R07951, EC 4.2.1.119). Catalysed by (3R)-3-hydroxyacyl-CoA dehydrogenase / 3a,7a,12a-trihydroxy-5b-cholest-24-enoyl-CoA hydratase / enoyl-CoA hydratase 2: CpipJ_CPIJ001576.
Step 7: (3R,6Z,9Z,12Z,15Z,18Z)-3-Hydroxytetracosapentaenoyl-CoA => (6Z,9Z,12Z,15Z,18Z)-3-Oxotetracosapentaenoyl-CoA. (3R,6Z,9Z,12Z,15Z,18Z)-3-Hydroxytetracosapentaenoyl-CoA + NAD+ <=> (6Z,9Z,12Z,15Z,18Z)-3-Oxotetracosapentaenoyl-CoA + NADH + H+ (R07952, EC 1.1.1.-). Catalysed by (3R)-3-hydroxyacyl-CoA dehydrogenase / 3a,7a,12a-trihydroxy-5b-cholest-24-enoyl-CoA hydratase / enoyl-CoA hydratase 2: CpipJ_CPIJ001576.
Step 8: (6Z,9Z,12Z,15Z,18Z)-3-Oxotetracosapentaenoyl-CoA => (4Z,7Z,10Z,13Z,16Z)-Docosapentaenoyl-CoA. (4Z,7Z,10Z,13Z,16Z)-Docosapentaenoyl-CoA + Acetyl-CoA <=> CoA + (6Z,9Z,12Z,15Z,18Z)-3-Oxotetracosapentaenoyl-CoA (R07953, EC 2.3.1.176). Catalysed by sterol carrier protein 2: CpipJ_CPIJ004370.

Heme biosynthesis, animals and fungi, glycine => heme (module M00868, complete in this genome)
Step 1: Glycine <=> 5-Aminolevulinate. Succinyl-CoA + Glycine <=> 5-Aminolevulinate + CoA + CO2 (R00830, EC 2.3.1.37). Catalysed by 5-aminolevulinate synthase: CpipJ_CPIJ007746.
Step 2: 5-Aminolevulinate <=> Porphobilinogen. 2 5-Aminolevulinate <=> Porphobilinogen + 2 H2O (R00036, EC 4.2.1.24). Catalysed by porphobilinogen synthase: CpipJ_CPIJ006003.
Step 3: Porphobilinogen <=> Hydroxymethylbilane. 4 Porphobilinogen + H2O <=> Hydroxymethylbilane + 4 Ammonia (R00084, EC 2.5.1.61). Catalysed by hydroxymethylbilane synthase: CpipJ_CPIJ007989.
Step 4: Hydroxymethylbilane <=> Uroporphyrinogen III. Hydroxymethylbilane <=> Uroporphyrinogen III + H2O (R03165, EC 4.2.1.75). Catalysed by uroporphyrinogen-III synthase: CpipJ_CPIJ002599.
Step 5: Uroporphyrinogen III <=> Coproporphyrinogen III. Uroporphyrinogen III <=> Coproporphyrinogen III + 4 CO2 (R03197, EC 4.1.1.37). Catalysed by uroporphyrinogen decarboxylase: CpipJ_CPIJ010693.
Step 6: Coproporphyrinogen III <=> Protoporphyrinogen IX. Coproporphyrinogen III + Oxygen <=> Protoporphyrinogen IX + 2 CO2 + 2 H2O (R03220, EC 1.3.3.3). Catalysed by coproporphyrinogen III oxidase: CpipJ_CPIJ006245.
Step 7: Protoporphyrinogen IX <=> Protoporphyrin. Protoporphyrinogen IX + 3 Oxygen <=> Protoporphyrin + 3 Hydrogen peroxide (R03222, EC 1.3.3.4). Catalysed by protoporphyrinogen/coproporphyrinogen III oxidase: CpipJ_CPIJ005767.
Step 8: Protoporphyrin <=> Heme. Protoporphyrin + Fe2+ <=> Heme + 2 H+ (R00310, EC 4.98.1.1). Catalysed by protoporphyrin/coproporphyrin ferrochelatase: CpipJ_CPIJ008006.

Ubiquinone biosynthesis, eukaryotes, 4-hydroxybenzoate + polyprenyl-PP => ubiquinone (module M00128, complete in this genome)
Step 1: 4-Hydroxybenzoate + all-trans-Polyprenyl diphosphate <=> 4-Hydroxy-3-polyprenylbenzoate. all-trans-Polyprenyl diphosphate + 4-Hydroxybenzoate <=> 4-Hydroxy-3-polyprenylbenzoate + Diphosphate (R05000, EC 2.5.1.39). Catalysed by 4-hydroxybenzoate polyprenyltransferase: CpipJ_CPIJ008309.
Step 2: 4-Hydroxy-3-polyprenylbenzoate <=> 3,4-Dihydroxy-5-polyprenylbenzoate. 4-Hydroxy-3-polyprenylbenzoate + 2 Reduced [2Fe-2S] ferredoxin + Oxygen + 2 H+ <=> 3,4-Dihydroxy-5-polyprenylbenzoate + 2 Oxidized [2Fe-2S] ferredoxin + H2O (R08770, EC 1.14.15.45). Catalysed by 4-hydroxy-3-polyprenylbenzoate 5-hydroxylase / 2-methoxy-6-polyprenylphenol 4-hydroxylase: CpipJ_CPIJ010620.
Step 3: 3,4-Dihydroxy-5-polyprenylbenzoate <=> 3-Methoxy-4-hydroxy-5-polyprenylbenzoate. 3,4-Dihydroxy-5-polyprenylbenzoate + S-Adenosyl-L-methionine <=> 3-Methoxy-4-hydroxy-5-polyprenylbenzoate + S-Adenosyl-L-homocysteine (R08771, EC 2.1.1.114). Catalysed by polyprenyldihydroxybenzoate methyltransferase / 3-demethylubiquinol 3-O-methyltransferase: CpipJ_CPIJ011660.
Step 4: 3-Methoxy-4-hydroxy-5-polyprenylbenzoate <=> 2-Polyprenyl-6-methoxyphenol. 3-Methoxy-4-hydroxy-5-polyprenylbenzoate <=> 2-Polyprenyl-6-methoxyphenol + CO2 (R08772, EC 4.1.1.130). Catalysed by 4-hydroxy-3-methoxy-5-polyprenylbenzoate decarboxylase: CpipJ_CPIJ006564, CpipJ_CPIJ019881.
Step 5: 2-Polyprenyl-6-methoxyphenol <=> 2-Methoxy-6-all-trans-polyprenyl-1,4-benzoquinol. 2-Polyprenyl-6-methoxyphenol + 2 Reduced [2Fe-2S] ferredoxin + Oxygen + 2 H+ <=> 2-Methoxy-6-all-trans-polyprenyl-1,4-benzoquinol + 2 Oxidized [2Fe-2S] ferredoxin + H2O (R13426, EC 1.14.15.46). Catalysed by 4-hydroxy-3-polyprenylbenzoate 5-hydroxylase / 2-methoxy-6-polyprenylphenol 4-hydroxylase: CpipJ_CPIJ010620.
Step 6: 2-Methoxy-6-all-trans-polyprenyl-1,4-benzoquinol <=> 5-Methoxy-2-methyl-3-(all-trans-polyprenyl)benzene-1,4-diol. S-Adenosyl-L-methionine + 2-Methoxy-6-all-trans-polyprenyl-1,4-benzoquinol <=> S-Adenosyl-L-homocysteine + 5-Methoxy-2-methyl-3-(all-trans-polyprenyl)benzene-1,4-diol (R09737, EC 2.1.1.201). Catalysed by 2-methoxy-6-polyprenyl-1,4-benzoquinol methylase: CpipJ_CPIJ000693.
Step 7: 5-Methoxy-2-methyl-3-(all-trans-polyprenyl)benzene-1,4-diol => 2-Polyprenyl-3-methyl-6-methoxy-1,4-benzoquinone. Reaction R13456. No gene is listed for this step.
Step 8: 2-Polyprenyl-3-methyl-6-methoxy-1,4-benzoquinone <=> 2-Polyprenyl-3-methyl-5-hydroxy-6-methoxy-1,4-benzoquinone. 2-Polyprenyl-3-methyl-6-methoxy-1,4-benzoquinone + NADH + Oxygen <=> 2-Polyprenyl-3-methyl-5-hydroxy-6-methoxy-1,4-benzoquinone + NAD+ + H2O (R13408, EC 1.14.13.253). Catalysed by 3-demethoxyubiquinone 3-hydroxylase (NADH): CpipJ_CPIJ003762.
Step 9: 2-Polyprenyl-3-methyl-5-hydroxy-6-methoxy-1,4-benzoquinone <=> Ubiquinone. 2-Polyprenyl-3-methyl-5-hydroxy-6-methoxy-1,4-benzoquinone + S-Adenosyl-L-methionine <=> Ubiquinone + S-Adenosyl-L-homocysteine (R08781, EC 2.1.1.64). Catalysed by polyprenyldihydroxybenzoate methyltransferase / 3-demethylubiquinol 3-O-methyltransferase: CpipJ_CPIJ011660.

Malonate semialdehyde pathway, propanoyl-CoA => acetyl-CoA (module M00013, complete in this genome)
Step 1: Propanoyl-CoA <=> Propenoyl-CoA. Electron-transferring flavoprotein + Propanoyl-CoA <=> Reduced electron-transferring flavoprotein + Propenoyl-CoA (R04432, EC 1.3.8.1). Catalysed by butyryl-CoA dehydrogenase: CpipJ_CPIJ010487, CpipJ_CPIJ011631, CpipJ_CPIJ011633. Alternatively: Propanoyl-CoA + Oxygen <=> Propenoyl-CoA + Hydrogen peroxide (R12356, EC 1.3.3.6). Catalysed by acyl-CoA oxidase: CpipJ_CPIJ001556, CpipJ_CPIJ003059, CpipJ_CPIJ003061, CpipJ_CPIJ003870, CpipJ_CPIJ006187.
Step 2: Propenoyl-CoA <=> 3-Hydroxypropionyl-CoA. 3-Hydroxypropionyl-CoA <=> Propenoyl-CoA + H2O (R03045, EC 4.2.1.17). Catalysed by enoyl-CoA hydratase: CpipJ_CPIJ006455, CpipJ_CPIJ014621; enoyl-CoA hydratase / long-chain 3-hydroxyacyl-CoA dehydrogenase: CpipJ_CPIJ020263.
Step 3: 3-Hydroxypropionyl-CoA <=> 3-Hydroxypropanoate. 3-Hydroxypropanoate + CoA <=> 3-Hydroxypropionyl-CoA + H2O (R03158, EC 3.1.2.4). Catalysed by 3-hydroxyisobutyryl-CoA hydrolase: CpipJ_CPIJ012030.
Step 4: 3-Hydroxypropanoate <=> 3-Oxopropanoate. 3-Hydroxypropanoate + NAD+ <=> 3-Oxopropanoate + NADH + H+ (R01608, EC 1.1.1.59). Catalysed by 3-hydroxyisobutyrate/3-hydroxypropionate dehydrogenase: CpipJ_CPIJ015209.
Step 5: 3-Oxopropanoate <=> Acetyl-CoA. 3-Oxopropanoate + CoA + NAD+ <=> Acetyl-CoA + CO2 + NADH + H+ (R00705, EC 1.2.1.18, 1.2.1.27). Catalysed by malonate-semialdehyde dehydrogenase (acetylating) / methylmalonate-semialdehyde dehydrogenase: CpipJ_CPIJ009984. Alternatively: 3-Oxopropanoate + CoA + NADP+ <=> Acetyl-CoA + CO2 + NADPH + H+ (R00706, EC 1.2.1.18). Catalysed by malonate-semialdehyde dehydrogenase (acetylating) / methylmalonate-semialdehyde dehydrogenase: CpipJ_CPIJ009984.

C5 isoprenoid biosynthesis, mevalonate pathway (module M00095, complete in this genome)
Step 1: Acetyl-CoA <=> Acetoacetyl-CoA. Reaction R00238 (CpipJ_CPIJ015227, CpipJ_CPIJ015618, CpipJ_CPIJ019232, CpipJ_CPIJ002342, CpipJ_CPIJ018065), as in step 28 of module M00087.
Step 2: Acetoacetyl-CoA + Acetyl-CoA <=> (S)-3-Hydroxy-3-methylglutaryl-CoA. (S)-3-Hydroxy-3-methylglutaryl-CoA + CoA <=> Acetyl-CoA + H2O + Acetoacetyl-CoA (R01978, EC 2.3.3.10). Catalysed by hydroxymethylglutaryl-CoA synthase: CpipJ_CPIJ002065.
Step 3: (S)-3-Hydroxy-3-methylglutaryl-CoA <=> (R)-Mevalonate. (R)-Mevalonate + CoA + 2 NADP+ <=> (S)-3-Hydroxy-3-methylglutaryl-CoA + 2 NADPH + 2 H+ (R02082, EC 1.1.1.34). Catalysed by hydroxymethylglutaryl-CoA reductase (NADPH): CpipJ_CPIJ004077.
Step 4: (R)-Mevalonate <=> (R)-5-Phosphomevalonate. ATP + (R)-Mevalonate <=> ADP + (R)-5-Phosphomevalonate (R02245, EC 2.7.1.36). Catalysed by mevalonate kinase: CpipJ_CPIJ004201.
Step 5: (R)-5-Phosphomevalonate <=> (R)-5-Diphosphomevalonate. ATP + (R)-5-Phosphomevalonate <=> ADP + (R)-5-Diphosphomevalonate (R03245, EC 2.7.4.2). Catalysed by phosphomevalonate kinase: CpipJ_CPIJ015413.
Step 6: (R)-5-Diphosphomevalonate <=> Isopentenyl diphosphate. ATP + (R)-5-Diphosphomevalonate <=> ADP + Orthophosphate + Isopentenyl diphosphate + CO2 (R01121, EC 4.1.1.33). Catalysed by diphosphomevalonate decarboxylase: CpipJ_CPIJ003140.
Step 7: Isopentenyl diphosphate <=> Dimethylallyl diphosphate (R01123, EC 5.3.3.2). Catalysed by isopentenyl-diphosphate Delta-isomerase: CpipJ_CPIJ017833.

Purine degradation, xanthine => urea (module M00546, complete in this genome)
Step 1: Xanthine <=> Urate. Reaction R02103 (CpipJ_CPIJ004121, CpipJ_CPIJ004365, CpipJ_CPIJ013919, CpipJ_CPIJ013920, CpipJ_CPIJ013921, CpipJ_CPIJ013922, CpipJ_CPIJ013934, CpipJ_CPIJ016888, CpipJ_CPIJ016889, CpipJ_CPIJ017835, CpipJ_CPIJ017836), as in step 7 of module M00958. Alternatively: Reaction R02107 (CpipJ_CPIJ004121, CpipJ_CPIJ004365, CpipJ_CPIJ013919, CpipJ_CPIJ013920, CpipJ_CPIJ013921, CpipJ_CPIJ013922, CpipJ_CPIJ013934, CpipJ_CPIJ016888, CpipJ_CPIJ016889, CpipJ_CPIJ017835, CpipJ_CPIJ017836), as in step 7 of module M00958.
Step 2: Urate <=> 5-Hydroxyisourate. Urate + Oxygen + H2O <=> 5-Hydroxyisourate + Hydrogen peroxide (R02106, EC 1.7.3.3). Catalysed by urate oxidase: CpipJ_CPIJ003456.
Step 3: 5-Hydroxyisourate <=> 5-Hydroxy-2-oxo-4-ureido-2,5-dihydro-1H-imidazole-5-carboxylate. 5-Hydroxyisourate + H2O <=> 5-Hydroxy-2-oxo-4-ureido-2,5-dihydro-1H-imidazole-5-carboxylate (R06601, EC 3.5.2.17). Catalysed by 5-hydroxyisourate hydrolase: CpipJ_CPIJ014057.
Step 4: 5-Hydroxy-2-oxo-4-ureido-2,5-dihydro-1H-imidazole-5-carboxylate <=> (S)-Allantoin. 5-Hydroxy-2-oxo-4-ureido-2,5-dihydro-1H-imidazole-5-carboxylate <=> (S)-Allantoin + CO2 (R06604, EC 4.1.1.97). Catalysed by 2-oxo-4-hydroxy-4-carboxy-5-ureidoimidazoline decarboxylase: CpipJ_CPIJ004815, CpipJ_CPIJ004816.
Step 5: (S)-Allantoin <=> Allantoate. (S)-Allantoin + H2O <=> Allantoate (R02425, EC 3.5.2.5). Catalysed by allantoinase: CpipJ_CPIJ003807.
Step 6: Allantoate <=> Urea. Allantoate + H2O <=> (S)-Ureidoglycolate + Urea (R02422, EC 3.5.3.4). Catalysed by allantoicase: CpipJ_CPIJ012990.

Juvenile hormone biosynthesis, insects, farnesyl-PP => juvenile hormone III (module M01047, complete in this genome)
Step 1: trans,trans-Farnesyl diphosphate <=> (2E,6E)-Farnesol. trans,trans-Farnesyl diphosphate + 2 H2O <=> (2E,6E)-Farnesol + 2 Orthophosphate (R08144, EC 3.1.3.-). Catalysed by farnesyl diphosphate phosphatase: CpipJ_CPIJ008977, CpipJ_CPIJ010741, CpipJ_CPIJ010743, CpipJ_CPIJ017303.
Step 2: (2E,6E)-Farnesol <=> 2-trans,6-trans-Farnesal. (2E,6E)-Farnesol + NADP+ <=> 2-trans,6-trans-Farnesal + NADPH + H+ (R03264, EC 1.1.1.216). Catalysed by NADP+-dependent farnesol dehydrogenase: CpipJ_CPIJ001561, CpipJ_CPIJ002517, CpipJ_CPIJ002522, CpipJ_CPIJ004598, CpipJ_CPIJ004599, CpipJ_CPIJ004600, CpipJ_CPIJ004601, CpipJ_CPIJ004602, CpipJ_CPIJ004603, CpipJ_CPIJ005654, CpipJ_CPIJ005655, CpipJ_CPIJ005656, CpipJ_CPIJ016920, CpipJ_CPIJ016921, CpipJ_CPIJ016922, CpipJ_CPIJ016923, CpipJ_CPIJ020041.
Step 3: 2-trans,6-trans-Farnesal <=> Farnesoic acid. 2-trans,6-trans-Farnesal + NAD+ + H2O <=> Farnesoic acid + NADH + H+ (R08146, EC 1.2.1.3). Catalysed by aldehyde dehydrogenase (NAD+): CpipJ_CPIJ003432, CpipJ_CPIJ007198, CpipJ_CPIJ014581.
